One subsystem of Path2Models BMID000000140530, a genome-scale metabolic model of Bacillus licheniformis (strain DSM 13 / ATCC 14580): 27 reactions and 23 genes.
The model assigns no subsystems; reactions are grouped by the KEGG pathway of their KEGG reaction, so a group may be only a fragment of its pathway. Arrows are two-way because the pipeline did not curate directions.

- alpha-D-glucose 6-phosphate(2-) <=> alpha-D-glucose 1-phosphate(2-) in the intracellular. alpha-D-Glucose 1-phosphate 1,6-phosphomutase (EC 5.4.2.10, 5.4.2.2, 5.4.2.5, 5.4.2.6, 5.4.2.8), encoded by BL02901.
- H(+) + diphosphate(3-) + UDP-D-glucose(2-) <=> H(+) + UTP (3-) + alpha-D-glucose 1-phosphate(2-) in the intracellular. UTP:alpha-D-glucose-1-phosphate uridylyltransferase (EC 2.7.7.9), encoded by BL02431 or BL02664.
- alpha-D-galactose 1-phosphate(2-) + UDP-D-glucose(2-) <=> alpha-D-glucose 1-phosphate(2-) + UDP-alpha-D-galactose in the intracellular. UDP-glucose:alpha-D-galactose-1-phosphate uridylyltransferase (EC 2.7.7.12), encoded by BL00193.
- UDP-D-glucose(2-) <=> UDP-alpha-D-galactose in the intracellular. UDP-glucose 4-epimerase (EC 5.1.3.2), encoded by BL00192 or BL01937 or BL02665 or BL03353 or BL03870.
- H(+) + diphosphate(3-) + UDP-alpha-D-galactose <=> H(+) + UTP (3-) + alpha-D-galactose 1-phosphate(2-) in the intracellular. UTP:alpha-D-galactose-1-phosphate uridylyltransferase (EC 2.7.7.10), encoded by BL00193.
- H(+) + alpha-D-galactose 1-phosphate(2-) + ADP <=> ATP + D-galactopyranose in the intracellular. ATP:D-galactose 1-phosphotransferase (EC 2.7.1.6), encoded by BL00191.
- raffinose + D-galactopyranose <=> stachyose + H2O in the intracellular. R03634 (EC 3.2.1.22), encoded by BL01356.
- stachyose + H2O <=> beta-D-fructofuranose + manninotriose in the intracellular. Stachyose fructohydrolase (EC 3.2.1.26), encoded by BL01929 or BL03892.
- melibiose + D-galactopyranose <=> manninotriose + H2O in the intracellular. R05549 (EC 3.2.1.22), encoded by BL01356.
- sucrose + H2O <=> beta-D-fructofuranose + D-glucopyranose in the intracellular. sucrose glucohydrolase (EC 3.2.1.10, 3.2.1.20, 3.2.1.26, 3.2.1.48), encoded by BL00280 or BL02585 or BL00491.
- H2O + raffinose <=> melibiose + beta-D-fructofuranose in the intracellular. Raffinose fructohydrolase (EC 3.2.1.26), encoded by BL01929 or BL03892.
- melibiose + H2O <=> D-glucopyranose + D-galactopyranose in the intracellular. melibiose galactohydrolase (EC 3.2.1.20, 3.2.1.22), encoded by BL01356.
- H2O + raffinose <=> sucrose + D-galactopyranose in the intracellular. Raffinose galactohydrolase (EC 3.2.1.22), encoded by BL01356.
- H2O + 3-beta-D-galactosyl-sn-glycerol <=> alditol + D-galactopyranose in the intracellular. Galactosylglycerol galactohydrolase (EC 3.2.1.22), encoded by BL01356.
- H2O + Epimelibiose <=> D-mannopyranose + D-galactopyranose in the intracellular. Epimelibiose galactohydrolase (EC 3.2.1.22), encoded by BL01356.
- H2O + 1-O-β-D-glucopyranosyl-D-mannitol <=> D-glucitol + D-galactopyranose in the intracellular. Melibiitol galactohydrolase (EC 3.2.1.22), encoded by BL01356.
- H2O + alpha-D-galactosyl-(1->3)-1D-myo-inositol <=> myo-inositol + D-galactopyranose in the intracellular. 3-O-alpha-D-Galactosyl-1D-myo-inositol galactohydrolase (EC 3.2.1.22), encoded by BL01356.
- H2O + lactose <=> D-galactopyranose + alpha-D-glucose in the intracellular. Lactose galactohydrolase (EC 3.2.1.108, 3.2.1.23), encoded by BL03780.
- H(+) + alpha-D-glucose 6-phosphate(2-) + ADP <=> ATP + alpha-D-glucose in the intracellular. ATP:alpha-D-glucose 6-phosphotransferase (EC 2.7.1.1, 2.7.1.2), encoded by BL01581.
- H2O + alpha-D-glucose 6-phosphate(2-) <=> phosphate + alpha-D-glucose in the intracellular. alpha-D-Glucose 6-phosphate phosphohydrolase (EC 3.1.3.9), encoded by BL01581.
- H2O + galactan <=> galactan + D-galactopyranose in the intracellular. Galactan galactohydrolase (EC 3.2.1.23), encoded by BL00264 or BL01749 or BL03780.
- 2 H(+) + D-tagatose 1,6-bisphosphate + UDP <=> UTP (3-) + D-tagatofuranose 6-phosphate(2-) in the intracellular. UTP:D-Tagatose 6-phosphate 1-phosphotransferase (EC 2.7.1.11), encoded by BL00403.
- H(+) + D-tagatose 1,6-bisphosphate + ADP <=> ATP + D-tagatofuranose 6-phosphate(2-) in the intracellular. ATP:D-tagatose-6-phosphate 1-phosphotransferase (EC 2.7.1.11, 2.7.1.144, 2.7.1.145, 2.7.1.56), encoded by BL00403.
- 2 H(+) + D-tagatose 1,6-bisphosphate + CDP <=> CTP(3-) + D-tagatofuranose 6-phosphate(2-) in the intracellular. CTP:D-Tagatose 6-phosphate 1-phosphotransferase (EC 2.7.1.11), encoded by BL00403.
- 2 H(+) + D-tagatose 1,6-bisphosphate + IDP <=> ITP(3-) + D-tagatofuranose 6-phosphate(2-) in the intracellular. ITP:D-Tagatose 6-phosphate 1-phosphotransferase (EC 2.7.1.11), encoded by BL00403.
- D-tagatose 1,6-bisphosphate <=> D-glyceraldehyde 3-phosphate + glycerone phosphate in the intracellular. D-tagatose 1,6-bisphosphate D-glyceraldehyde-3-phosphate-lyase (glycerone-phosphate-forming) (EC 4.1.2.40), encoded by BL01900.
- D-galactonate <=> 2-dehydro-3-deoxy-D-galactonate + H2O in the intracellular. D-Galactonate hydro-lyase (EC 4.2.1.6), encoded by BL03851.

Genes: BL02901, BL01581, BL02431, BL02664, BL01356, BL00403, BL01900, BL01929, BL03892, BL00280, BL02585, BL00491, BL03780, BL00192, BL01937, BL02665, BL03353, BL03870, BL00193, BL00191, BL03851, BL00264, BL01749

Subsystem: Galactose metabolism